iHsaEC21 (MSBIDynamics/HMPV-Host-VBOF): Arachidonic acid metabolism
Organism: an organism or community that the file does not name
9 reactions and 11 genes.
The model file names no subsystems; reactions are grouped by the subsystem or pathway that their identifiers have in BiGG, VMH, KEGG or MetaCyc, so a group may be only a fragment of its pathway.

1. LEUKOTRIENE-C4-SYNTHASE-RXN (LEUKOTRIENE_45_C4_45_SYNTHASE_45_RXN), EC 4.4.1.20
   Reduced glutathione + Leukotriene A4 cytosol <-> Leukotriene C4 ER  (CCO-ER)
   Genes: LTC4S [HS08566]

2. RXN66-337 (RXN66_45_337), EC 3.4.13.19
   leukotriene-D4 + H2O <-> glycine + leukotriene-E4  (CCO-CYTOSOL)
   Genes: DPEP2 [HS09532] or DPEP1 [HS00367]

3. ARACHIDONATE-15-LIPOXYGENASE-RXN (ARACHIDONATE_45_15_45_LIPOXYGENASE_45_RXN), EC 1.13.11.33
   oxygen <-> (15S)-HPETE  (CCO-CYTOSOL)
   Genes: ALOX15 [HS08621] or ALOX15B [HS11395]

4. ARACHIDONATE-5-LIPOXYGENASE-RXN (ARACHIDONATE_45_5_45_LIPOXYGENASE_45_RXN), EC 1.13.11.34
   oxygen <-> (5S)-HPETE  (CCO-CYTOSOL)
   Genes: ALOX5 [HS00336]

5. RXN-8647 (RXN_45_8647), EC 1.13.11.34
   (5S)-HPETE <-> leukotriene A4 + H2O  (CCO-CYTOSOL)
   Genes: ALOX5 [HS00336]

6. LEUKOTRIENE-A4-HYDROLASE-RXN (LEUKOTRIENE_45_A4_45_HYDROLASE_45_RXN), EC 3.3.2.6
   leukotriene A4 + H2O <-> leukotriene B4  (CCO-CYTOSOL)
   Genes: LTA4H [HS03372]

7. PROSTAGLANDIN-D-SYNTHASE-RXN (PROSTAGLANDIN_45_D_45_SYNTHASE_45_RXN), EC 5.3.99.2
   prostaglandin-H2 <-> prostaglandin D2  (CCO-CYTOSOL)
   Genes: PTGDS [HS02989] or HPGDS [HS08788]

8. PROSTAGLANDIN-I-SYNTHASE-RXN (PROSTAGLANDIN_45_I_45_SYNTHASE_45_RXN), EC 5.3.99.4
   prostaglandin-H2 <-> prostaglandin I2  (CCO-CYTOSOL)
   Genes: PTGIS [HS04738]

9. THROMBOXANE-A-SYNTHASE-RXN (THROMBOXANE_45_A_45_SYNTHASE_45_RXN), EC 5.3.99.5
   prostaglandin-H2 <-> thromboxane A2  (CCO-CYTOSOL)
   Genes: TBXAS1 [HS00728]